BPE_RA10 (Devlin-Moyer/macaw): genome-scale metabolic model of an organism or community that the file does not name
File BPE_RA10.mat in the GitHub repository Devlin-Moyer/macaw.
Generated by homology with MetaCyc database

The model has 857 reactions, 1134 metabolites and 857 genes. Metabolites by compartment: system 1134.

Subsystems (reactions, genes):
- Reactions with no subsystem: 252, 346
- palmitate biosynthesis II (bacteria and plants): 21, 9
- tRNA charging: 17, 18
- palmitate biosynthesis I (animals and fungi): 14, 7
- Bifidobacterium shunt: 10, 12
- gluconeogenesis I: 9, 11
- glycolysis I (from glucose 6-phosphate): 9, 9
- gluconeogenesis III: 9, 10
- formaldehyde assimilation III (dihydroxyacetone cycle): 9, 8
- 3-hydroxypropanoate/4-hydroxybutanate cycle: 9, 13
- TCA cycle III (animals): 9, 12
- L-lysine biosynthesis I: 9, 9
- glycolysis II (from fructose 6-phosphate): 8, 8
- flavin biosynthesis I (bacteria and plants): 8, 6
- folate transformations II: 8, 8
- methylaspartate cycle: 8, 10
- TCA cycle V (2-oxoglutarate:ferredoxin oxidoreductase): 8, 10
- purine nucleobases degradation II (anaerobic): 7, 10
- heterolactic fermentation: 7, 8
- glycolysis III (from glucose): 7, 7
- Calvin-Benson-Bassham cycle: 7, 6
- N10-formyl-tetrahydrofolate biosynthesis: 7, 8
- folate transformations I: 7, 9
- anhydromuropeptides recycling: 7, 7
- superpathway of pyrimidine deoxyribonucleotides de novo biosynthesis (E. coli): 7, 5
- TCA cycle II (plants and fungi): 7, 10
- TCA cycle I (prokaryotic): 7, 10
- partial TCA cycle (obligate autotrophs): 7, 10
- TCA cycle IV (2-oxoglutarate decarboxylase): 7, 8
- mixed acid fermentation: 7, 9
- Rubisco shunt: 7, 6
- glyoxylate assimilation: 7, 9
- methylerythritol phosphate pathway I: 7, 6
- methylerythritol phosphate pathway II: 7, 6
- 3-hydroxypropanoate cycle: 7, 9
- palmitoleate biosynthesis I (from (5Z)-dodec-5-enoate): 7, 9
- molybdenum cofactor biosynthesis: 6, 7
- flavin biosynthesis III (fungi): 6, 5
- pyrimidine deoxyribonucleotides de novo biosynthesis I: 6, 4
- pyrimidine deoxyribonucleotides de novo biosynthesis III: 6, 4
- L-tryptophan biosynthesis: 6, 7
- lipid IVA biosynthesis: 6, 6
- TCA cycle VII (acetate-producers): 6, 8
- glyoxylate cycle: 6, 7
- L-isoleucine biosynthesis II: 6, 9
- gluconeogenesis II (Methanobacterium thermoautotrophicum): 6, 7
- reductive TCA cycle I: 6, 8
- L-lysine biosynthesis VI: 6, 6
- L-lysine biosynthesis II: 6, 6
- 8-amino-7-oxononanoate biosynthesis I: 6, 8
- glycerol degradation to butanol: 5, 5
- superpathway of glucose and xylose degradation: 5, 6
- glycolysis IV (plant cytosol): 5, 5
- L-glutamate degradation V (via hydroxyglutarate): 5, 8
- pyruvate fermentation to hexanol (engineered): 5, 5
- pyruvate fermentation to butanoate: 5, 8
- L-citrulline biosynthesis: 5, 6
- chorismate biosynthesis from 3-dehydroquinate: 5, 5
- L-leucine degradation I: 5, 9
- L-arginine biosynthesis II (acetyl cycle): 5, 7
- UDP-N-acetyl-D-glucosamine biosynthesis I: 5, 4
- 4-amino-2-methyl-5-diphosphomethylpyrimidine biosynthesis (yeast): 5, 4
- pyridoxal 5'-phosphate salvage II (plants): 5, 2
- pyridoxal 5'-phosphate salvage I: 5, 2
- alcaligin biosynthesis: 5, 5
- inosine-5'-phosphate biosynthesis II: 5, 4
- ppGpp biosynthesis: 5, 3
- TCA cycle VIII (helicobacter): 5, 6
- pentose phosphate pathway (non-oxidative branch): 5, 4
- formaldehyde assimilation II (RuMP Cycle): 5, 4
- L-isoleucine biosynthesis I (from threonine): 5, 9
- UMP biosynthesis I: 5, 7
- phenylacetate degradation I (aerobic): 5, 7
- nicotinate degradation I: 5, 9
- tetrapyrrole biosynthesis I (from glutamate): 5, 5
- formaldehyde assimilation I (serine pathway): 5, 5
- reductive TCA cycle II: 5, 7
- UDP-N-acetylmuramoyl-pentapeptide biosynthesis I (meso-diaminopimelate containing): 5, 5
- superpathway of 5-aminoimidazole ribonucleotide biosynthesis: 5, 5
- 5-aminoimidazole ribonucleotide biosynthesis II: 5, 5
- L-lysine biosynthesis III: 5, 5
- cis-vaccenate biosynthesis: 5, 10
- sucrose biosynthesis I (from photosynthesis): 4, 5
- 1-butanol autotrophic biosynthesis (engineered): 4, 6
- crotonate fermentation (to acetate and cyclohexane carboxylate): 4, 6
- pyruvate fermentation to butanol I: 4, 7
- L-Ndelta-acetylornithine biosynthesis: 4, 5
- 2-methylcitrate cycle I: 4, 5
- L-valine biosynthesis: 4, 7
- benzoyl-CoA degradation III (anaerobic): 4, 4
- norspermidine biosynthesis: 4, 4
- L-histidine biosynthesis: 4, 3
- L-arginine biosynthesis III (via N-acetyl-L-citrulline): 4, 6
- siroheme biosynthesis: 4, 1
- pyrimidine deoxyribonucleotides biosynthesis from CTP: 4, 3
- pyrimidine deoxyribonucleotide phosphorylation: 4, 3
- pyrimidine deoxyribonucleotides de novo biosynthesis IV: 4, 3
- inosine-5'-phosphate biosynthesis I: 4, 3
- L-isoleucine biosynthesis IV: 4, 7
- anaerobic energy metabolism (invertebrates, cytosol): 4, 4
- L-leucine biosynthesis: 4, 7
- ethylene biosynthesis V (engineered): 4, 5
- L-isoleucine biosynthesis III: 4, 7
- flavin biosynthesis II (archaea): 4, 5
- UDP-2,3-diacetamido-2,3-dideoxy-alpha-D-mannuronate biosynthesis: 4, 5
- thiazole biosynthesis I (facultative anaerobic bacteria): 4, 3
- pyridoxal 5'-phosphate biosynthesis I: 4, 4
- guanosine ribonucleotides de novo biosynthesis: 4, 4
- L-tyrosine degradation I: 4, 4
- glycolysis V (Pyrococcus): 4, 4
- incomplete reductive TCA cycle: 4, 6
- pyrimidine deoxyribonucleotides de novo biosynthesis II: 4, 4
- anaerobic energy metabolism (invertebrates, mitochondrial): 4, 6
- UDP-N-acetylmuramoyl-pentapeptide biosynthesis II (lysine-containing): 4, 4
- type I lipoteichoic acid biosynthesis (S. aureus): 4, 4
- UMP biosynthesis II: 4, 6
- UMP biosynthesis III: 4, 6
- L-arginine biosynthesis IV (archaebacteria): 4, 5
- ubiquinol-8 biosynthesis (prokaryotic): 4, 3
- ADP-L-glycero-beta-D-manno-heptose biosynthesis: 4, 4
- nicotine degradation II (pyrrolidine pathway): 4, 8
- (5Z)-dodec-5-enoate biosynthesis I: 4, 8
- 5-aminoimidazole ribonucleotide biosynthesis I: 4, 4
- coenzyme A biosynthesis I (prokaryotic): 4, 3
- octanoyl-[acyl-carrier protein] biosynthesis (mitochondria, yeast): 4, 10
- adenosine ribonucleotides de novo biosynthesis: 4, 8
- purine nucleobases degradation I (anaerobic): 4, 7
- glycine betaine degradation I: 3, 4
- CMP-3-deoxy-D-manno-octulosonate biosynthesis: 3, 3
- methyl tert-butyl ether degradation: 3, 5
- glutaryl-CoA degradation: 3, 5
- (R)- and (S)-3-hydroxybutanoate biosynthesis (engineered): 3, 6
- pyruvate fermentation to butanol II (engineered): 3, 5
- L-proline biosynthesis III: 3, 4
- L-ornithine biosynthesis II: 3, 4
- L-arginine degradation I (arginase pathway): 3, 5
- 2-methylcitrate cycle II: 3, 4
- L-valine degradation I: 3, 3
- L-serine biosynthesis: 3, 3
- L-methionine biosynthesis I: 3, 4
- UDP-N-acetyl-D-galactosamine biosynthesis II: 3, 4
- S-adenosyl-L-methionine cycle II: 3, 3
- ectoine biosynthesis: 3, 3
- tetrahydrofolate biosynthesis: 3, 3
- inosine-5'-phosphate biosynthesis III: 3, 3
- reductive acetyl coenzyme A pathway I (homoacetogenic bacteria): 3, 3
- superpathway of heme b biosynthesis from uroporphyrinogen-III: 3, 3
- heme b biosynthesis I (aerobic): 3, 3
- queuosine biosynthesis: 3, 3
- 3-methylbutanol biosynthesis (engineered): 3, 5
- factor 430 biosynthesis: 3, 1
- cob(II)yrinate a,c-diamide biosynthesis I (early cobalt insertion): 3, 1
- C4 photosynthetic carbon assimilation cycle, PEPCK type: 3, 5
- acetyl-CoA fermentation to butanoate II: 3, 7
- L-lysine fermentation to acetate and butanoate: 3, 7
- fatty acid beta-oxidation VI (peroxisome): 3, 2
- fatty acid beta-oxidation II (peroxisome): 3, 2
- fatty acid beta-oxidation I: 3, 2
- L-glutamine biosynthesis III: 3, 4
- itaconate biosynthesis: 3, 6
- ethanol degradation IV: 3, 3
- thiazole biosynthesis II (aerobic bacteria): 3, 3
- aerobic respiration I (cytochrome c): 3, 12
- aerobic respiration II (cytochrome c) (yeast): 3, 5
- methylglyoxal degradation I: 3, 4
- pyruvate fermentation to isobutanol (engineered): 3, 6
- pentose phosphate pathway (partial): 3, 2
- C4 photosynthetic carbon assimilation cycle, NAD-ME type: 3, 3
- urea cycle: 3, 3
- Entner-Doudoroff pathway II (non-phosphorylative): 3, 3
- 3,3'-dithiodipropanoate degradation: 3, 5
- photosynthetic 3-hydroxybutanoate biosynthesis (engineered): 3, 4
- L-arginine biosynthesis I (via L-ornithine): 3, 4
- gallate degradation III (anaerobic): 3, 5
- thiamine salvage IV (yeast): 3, 3
- thiamine formation from pyrithiamine and oxythiamine (yeast): 3, 3
- dTDP-L-rhamnose biosynthesis I: 3, 3
- jasmonic acid biosynthesis: 3, 1
- spermidine biosynthesis II: 3, 3
- purine deoxyribonucleosides salvage: 3, 2
- nicotine degradation III (VPP pathway): 3, 6
- sucrose biosynthesis II: 3, 4
- sucrose degradation II (sucrose synthase): 3, 4
- fatty acid elongation -- saturated: 3, 9
- stellatic acid biosynthesis: 3, 1
- coenzyme A biosynthesis II (eukaryotic): 3, 3
- fatty acid biosynthesis initiation I: 3, 4
- (5Z)-dodec-5-enoate biosynthesis II: 3, 8
- UTP and CTP de novo biosynthesis: 3, 3
- flavin biosynthesis IV (mammalian): 2, 1
- CMP-8-amino-3,8-dideoxy-D-manno-octulosonate biosynthesis: 2, 2
- 8-amino-7-oxononanoate biosynthesis III: 2, 2
- bile acid biosynthesis, neutral pathway: 2, 2
- 2-methylpropene degradation: 2, 4
- L-arginine degradation VI (arginase 2 pathway): 2, 3
- L-proline biosynthesis II (from arginine): 2, 3
- L-alanine biosynthesis I: 2, 2
- L-methionine biosynthesis III: 2, 2
- phosphopantothenate biosynthesis I: 2, 2
- ketogenesis: 2, 6
- 3-oxoadipate degradation: 2, 5
- L-ornithine biosynthesis I: 2, 3
- UDP-N-acetyl-D-glucosamine biosynthesis II: 2, 2
- L-methionine biosynthesis II: 2, 3
- L-arginine degradation IX (arginine:pyruvate transaminase pathway): 2, 2
- L-arginine degradation VIII (arginine oxidase pathway): 2, 2
- trans-zeatin biosynthesis: 2, 1
- cis-genanyl-CoA degradation: 2, 3
- putrebactin biosynthesis: 2, 2
- formate assimilation into 5,10-methylenetetrahydrofolate: 2, 2
- 4-hydroxy-2(1H)-quinolone biosynthesis: 2, 4
- 2-heptyl-3-hydroxy-4(1H)-quinolone biosynthesis: 2, 4
- heme b biosynthesis II (anaerobic): 2, 2
- beta-alanine biosynthesis II: 2, 3
- L-alanine degradation I: 2, 3
- cob(II)yrinate a,c-diamide biosynthesis II (late cobalt incorporation): 2, 1
- glyphosate degradation III: 2, 2
- aminomethylphosphonate degradation: 2, 2
- C4 photosynthetic carbon assimilation cycle, NADP-ME type: 2, 4
- proline to cytochrome bo oxidase electron transfer: 2, 8
- ethylmalonyl-CoA pathway: 2, 5
- polyhydroxybutanoate biosynthesis: 2, 5
- ketolysis: 2, 4
- peptidoglycan maturation (meso-diaminopimelate containing): 2, 2
- ethanol degradation III: 2, 2
- chitin degradation to ethanol: 2, 2
- ethanol degradation II: 2, 2
- L-lysine biosynthesis V: 2, 2
- hypotaurine degradation: 2, 2
- CMP phosphorylation: 2, 2
- L-isoleucine degradation I: 2, 2
- aerobic respiration III (alternative oxidase pathway): 2, 10
- Fe(II) oxidation: 2, 9
- NADH to cytochrome bo oxidase electron transfer I: 2, 15
- NADH to cytochrome bd oxidase electron transfer I: 2, 10
- NAD/NADH phosphorylation and dephosphorylation: 2, 9
- D-lactate to cytochrome bo oxidase electron transfer: 2, 8
- NADH to cytochrome bo oxidase electron transfer II: 2, 8
- succinate to cytochrome bo oxidase electron transfer: 2, 9
- 2-chloroacrylate degradation I: 2, 2
- succinate to cytochrome bd oxidase electron transfer: 2, 4
- NADH to cytochrome bd oxidase electron transfer II: 2, 3
- NAD/NADP-NADH/NADPH mitochondrial interconversion (yeast): 2, 2
- nitroglycerin degradation: 2, 1
- CDP-diacylglycerol biosynthesis III: 2, 2
- NAD phosphorylation and dephosphorylation: 2, 2
- NAD phosphorylation and transhydrogenation: 2, 2
- gentisate degradation I: 2, 2
- 5-nitroanthranilate degradation: 2, 2
- L-glutamate degradation IV: 2, 3
- (4S)-carveol and (4S)-dihydrocarveol degradation: 2, 1
- neurosporene biosynthesis: 2, 1
- trans-lycopene biosynthesis II (plants): 2, 1
- di-trans,poly-cis-undecaprenyl phosphate biosynthesis: 2, 2
- glycolate and glyoxylate degradation I: 2, 4
- D-glucarate degradation I: 2, 2
- D-galactarate degradation I: 2, 2
- teichuronic acid biosynthesis (B. subtilis 168): 2, 3
- cholesterol degradation to androstenedione II (cholesterol dehydrogenase): 2, 3
- L-phenylalanine biosynthesis III (cytosolic, plants): 2, 2
- homotaurine degradation: 2, 4
- 4-aminobutanoate degradation III: 2, 4
- pyruvate fermentation to acetate V: 2, 4
- pyruvate fermentation to (S)-acetoin: 2, 5
- L-methionine degradation I (to L-homocysteine): 2, 2
- superpathway of glyoxylate cycle and fatty acid degradation: 2, 2
- pyruvate fermentation to propanoate I: 2, 2
- pyruvate fermentation to acetate II: 2, 4
- pyruvate decarboxylation to acetyl CoA: 2, 3
- docosahexaenoate biosynthesis III (6-desaturase, mammals): 2, 1
- (4Z,7Z,10Z,13Z,16Z)-docosa-4,7,10,13,16-pentaenoate biosynthesis (6-desaturase): 2, 1
- reactive oxygen species degradation: 2, 4
- superoxide radicals degradation: 2, 4
- hydroxymethylpyrimidine salvage: 2, 2
- methyl ketone biosynthesis (engineered): 2, 1
- grixazone biosynthesis: 2, 2
- L-homoserine biosynthesis: 2, 2
- phytate degradation I: 2, 2
- pyrimidine deoxyribonucleotides dephosphorylation: 2, 2
- photorespiration: 2, 3
- UDP-N-acetyl-alpha-D-galactosaminuronate biosynthesis: 2, 4
- L-arabinose degradation IV: 2, 2
- xylose degradation IV: 2, 2
- glycolate and glyoxylate degradation II: 2, 4
- starch biosynthesis: 2, 3
- sucrose degradation IV (sucrose phosphorylase): 2, 3
- UDP-alpha-D-glucose biosynthesis I: 2, 3
- peptidoglycan biosynthesis I (meso-diaminopimelate containing): 2, 2
- 2,4-dinitrotoluene degradation: 2, 1
- GDP-mannose biosynthesis: 2, 3
- methyl phomopsenoate biosynthesis: 2, 1
- thiamine diphosphate biosynthesis II (Bacillus): 2, 2
- thiamine salvage II: 2, 2
- lyngbyatoxin biosynthesis: 2, 1
- ethylene biosynthesis III (microbes): 2, 5
- gamma-glutamyl cycle: 2, 3
- lipoate biosynthesis and incorporation I: 2, 2
- trans, trans-farnesyl diphosphate biosynthesis: 2, 1
- all-trans-farnesol biosynthesis: 2, 1
- bisabolene biosynthesis (engineered): 2, 1
- Entner-Doudoroff pathway III (semi-phosphorylative): 2, 2
- 4-amino-2-methyl-5-diphosphomethylpyrimidine biosynthesis: 2, 2
- biotin-carboxyl carrier protein assembly: 2, 3
- 3,8-divinyl-chlorophyllide a biosynthesis I (aerobic, light-dependent): 2, 2
- 3,8-divinyl-chlorophyllide a biosynthesis III (aerobic, light independent): 2, 2
- L-proline biosynthesis I: 2, 2
- superpathway of fermentation (Chlamydomonas reinhardtii): 2, 3
- nicotinate degradation II: 2, 4
- L-tryptophan degradation XI (mammalian, via kynurenine): 2, 2
- L-tryptophan degradation I (via anthranilate): 2, 2
- glycine cleavage: 2, 2
- superpathway of fatty acid biosynthesis initiation (E. coli): 2, 3
- fatty acid biosynthesis initiation II: 2, 3
- 5-hydroxymethylfurfural degradation: 2, 2
- sulfate reduction II (assimilatory): 2, 2
- 2-oxoglutarate decarboxylation to succinyl-CoA: 2, 2
- 6-hydroxymethyl-dihydropterin diphosphate biosynthesis III (Chlamydia): 2, 2
- 4-aminobutanoate degradation V: 2, 4
- succinate fermentation to butanoate: 2, 3
- mycolate biosynthesis: 2, 2
- ubiquinol-8 biosynthesis (eukaryotic): 2, 2
- (4R)-carveol and (4R)-dihydrocarveol degradation: 2, 1
- 3,3'-thiodipropanoate degradation: 2, 6
- biotin biosynthesis from 8-amino-7-oxononanoate I: 2, 2
- formaldehyde oxidation II (glutathione-dependent): 2, 2
- CMP-legionaminate biosynthesis I: 2, 2
- nicotine degradation I (pyridine pathway): 2, 3
- cardiolipin biosynthesis I: 2, 3
- iso-bile acids biosynthesis II: 2, 1
- toluene degradation to benzoyl-CoA (anaerobic): 2, 3
- dTDP-L-daunosamine biosynthesis: 2, 2
- dTDP-4-O-demethyl-beta-L-noviose biosynthesis: 2, 2
- 3-dehydroquinate biosynthesis I: 2, 2
- 2-acetamido-4-amino-2,4,6-trideoxy-alpha-D-galactosyl-diphospho-ditrans,octacis-undecaprenol biosynthesis: 2, 2
- nicotinate degradation III: 2, 3
- L-ascorbate biosynthesis VI (engineered pathway): 2, 3
- cardiolipin biosynthesis III: 2, 2
- tetrapyrrole biosynthesis II (from glycine): 2, 2
- L-serine degradation: 1, 2
- roseoflavin biosynthesis: 1, 1
- 5,6-dimethylbenzimidazole biosynthesis I (aerobic): 1, 1
- L-ornithine degradation II (Stickland reaction): 1, 2
- protocatechuate degradation II (ortho-cleavage pathway): 1, 1
- catechol degradation to beta-ketoadipate: 1, 1
- L-valine degradation II: 1, 1
- N6-L-threonylcarbamoyladenosine37-modified tRNA biosynthesis: 1, 2
- benzoate fermentation (to acetate and cyclohexane carboxylate): 1, 1
- 4-nitrophenol degradation II: 1, 1
- 2,4,5-trichlorophenoxyacetate degradation: 1, 1
- L-methionine salvage from L-homocysteine: 1, 1
- mevalonate degradation: 1, 3
- trans-4-hydroxy-L-proline degradation I: 1, 1
- (S,S)-butanediol degradation: 1, 2
- (S,S)-butanediol biosynthesis: 1, 2
- 4-toluenesulfonate degradation I: 1, 1
- S-adenosyl-L-methionine cycle I: 1, 1
- L-arginine degradation XII: 1, 1
- L-arginine degradation X (arginine monooxygenase pathway): 1, 1
- glycerophosphodiester degradation: 1, 1
- octaprenyl diphosphate biosynthesis: 1, 1
- nitrilotriacetate degradation: 1, 1
- aurachin A, B, C and D biosynthesis: 1, 1
- aurachin RE biosynthesis: 1, 1
- anthranilate degradation II (aerobic): 1, 1
- anthranilate degradation III (anaerobic): 1, 1
- betalamic acid biosynthesis: 1, 1
- adenine and adenosine salvage I: 1, 1
- adenine salvage: 1, 1
- adenine and adenosine salvage II: 1, 1
- acrylate degradation: 1, 1
- pyrimidine nucleobases salvage I: 1, 1
- mevalonate pathway III (archaea): 1, 3
- mevalonate pathway I: 1, 3
- isoprene biosynthesis II (engineered): 1, 3
- isopropanol biosynthesis (engineered): 1, 3
- pyruvate fermentation to acetone: 1, 3
- mevalonate pathway II (archaea): 1, 3
- acetoacetate degradation (to acetyl CoA): 1, 3
- fatty acid beta-oxidation (peroxisome, yeast): 1, 1
- L-asparagine biosynthesis III (tRNA-dependent): 1, 1
- hypoglycin biosynthesis: 1, 2
- L-threonine degradation I: 1, 2
- acetate conversion to acetyl-CoA: 1, 1
- L-isoleucine biosynthesis V: 1, 1
- L-isoleucine degradation II: 1, 1
- arsenite oxidation I (respiratory): 1, 2
- NAD salvage pathway I: 1, 1
- pyridine nucleotide cycling (plants): 1, 1
- glycerol-3-phosphate to cytochrome bo oxidase electron transfer: 1, 7
- pyruvate to cytochrome bo oxidase electron transfer: 1, 7
- thiosulfate oxidation I (to tetrathionate): 1, 1
- nitrate reduction VIIIb (dissimilatory): 1, 1
- pyruvate to cytochrome bd oxidase electron transfer: 1, 2
- benzoyl-CoA degradation II (anaerobic): 1, 1
- adenosine nucleotides degradation III: 1, 1
- L-alanine biosynthesis III: 1, 1
- polymyxin resistance: 1, 1
- CDP-diacylglycerol biosynthesis II: 1, 1
- CDP-diacylglycerol biosynthesis I: 1, 1
- p-cymene degradation to p-cumate: 1, 1
- 2-aminoethylphosphonate degradation I: 1, 1
- L-tyrosine biosynthesis I: 1, 1
- 4-hydroxybenzoate biosynthesis I (eukaryotes): 1, 1
- atromentin biosynthesis: 1, 1
- L-tyrosine degradation IV (to 4-methylphenol): 1, 1
- L-tyrosine degradation III: 1, 1
- (S)-reticuline biosynthesis I: 1, 1
- 4-hydroxyphenylpyruvate biosynthesis: 1, 1
- rosmarinic acid biosynthesis I: 1, 1
- L-tyrosine degradation II: 1, 1
- sucrose degradation V (sucrose alpha-glucosidase): 1, 1
- cyanate degradation: 1, 1
- CO2 fixation into oxaloacetate (anaplerotic): 1, 1
- L-histidine degradation II: 1, 1
- putrescine biosynthesis IV: 1, 1
- L-arginine degradation VII (arginase 3 pathway): 1, 1
- superpathway of nicotine biosynthesis: 1, 1
- nicotine biosynthesis: 1, 1
- NAD biosynthesis from 2-amino-3-carboxymuconate semialdehyde: 1, 1
- NAD biosynthesis I (from aspartate): 1, 1
- Methanobacterium thermoautotrophicum biosynthetic metabolism: 1, 2
- 4-aminobutanoate degradation IV: 1, 1
- L-methionine degradation II: 1, 1
- trans-lycopene biosynthesis I (bacteria): 1, 1
- 2-O-alpha-mannosyl-D-glycerate degradation: 1, 1
- UDP-N-acetyl-D-galactosamine biosynthesis I: 1, 2
- L-phenylalanine biosynthesis I: 1, 1
- L-phenylalanine degradation III: 1, 1
- L-phenylalanine degradation II (anaerobic): 1, 1
- 4-aminobenzoate biosynthesis: 1, 1
- nylon-6 oligomer degradation: 1, 1
- cyclohexanol degradation: 1, 1
- L-homocysteine biosynthesis: 1, 1
- pyruvate fermentation to acetate VI: 1, 2
- plastoquinol-9 biosynthesis I: 1, 1
- vitamin E biosynthesis (tocopherols): 1, 1
- 2'-deoxymugineic acid phytosiderophore biosynthesis: 1, 1
- S-adenosyl-L-methionine biosynthesis: 1, 1
- ethylene biosynthesis I (plants): 1, 1
- ethylene glycol degradation: 1, 1
- citronellol degradation: 1, 1
- nitrate reduction V (assimilatory): 1, 2
- nitrate reduction VI (assimilatory): 1, 2
- L-glutamate biosynthesis III: 1, 2
- L-aspartate degradation II: 1, 1
- gallate degradation II: 1, 1
- gallate degradation I: 1, 1
- methylgallate degradation: 1, 1
- protocatechuate degradation I (meta-cleavage pathway): 1, 1
- menaquinol-8 biosynthesis: 1, 1
- superpathway of glycolysis, pyruvate dehydrogenase, TCA, and glyoxylate bypass: 1, 2
- L-cysteine biosynthesis I: 1, 1
- type IV lipoteichoic acid biosynthesis (S. pneumoniae): 1, 1
- poly(ribitol phosphate) wall teichoic acid biosynthesis I (B. subtilis): 1, 1
- poly(ribitol phosphate) wall teichoic acid biosynthesis II (S. aureus): 1, 1
- poly(glycerol phosphate) wall teichoic acid biosynthesis: 1, 1
- D-malate degradation: 1, 1
- homocysteine and cysteine interconversion: 1, 2
- 2,4-dichlorophenoxyacetate  degradation: 1, 1
- methanol oxidation to formaldehyde IV: 1, 1
- 3-hydroxy-L-homotyrosine biosynthesis: 1, 1
- unsaturated, even numbered fatty acid beta-oxidation: 1, 1
- cinnamate and 3-hydroxycinnamate degradation to 2-oxopent-4-enoate: 1, 1
- gallate biosynthesis: 1, 1
- quinate degradation II: 1, 1
- quinate degradation I: 1, 1
- guanosine deoxyribonucleotides de novo biosynthesis I: 1, 1
- guanosine deoxyribonucleotides de novo biosynthesis II: 1, 1
- creatinine degradation I: 1, 1
- creatinine degradation II: 1, 1
- folate polyglutamylation: 1, 1
- glycine betaine degradation II (mammalian): 1, 1
- glycine biosynthesis I: 1, 1
- crotonyl-CoA/ethylmalonyl-CoA/hydroxybutyryl-CoA cycle (engineered): 1, 1
- 4-methylcatechol degradation (ortho cleavage): 1, 1
- D-galactose degradation I (Leloir pathway): 1, 2
- glucose and glucose-1-phosphate degradation: 1, 2
- D-galactose degradation V (Leloir pathway): 1, 2
- glycogen degradation II: 1, 2
- streptomycin biosynthesis: 1, 2
- starch degradation III: 1, 2
- starch degradation V: 1, 2
- trehalose degradation V: 1, 2
- glycogen biosynthesis I (from ADP-D-Glucose): 1, 2
- GDP-glucose biosynthesis: 1, 2
- glycogen degradation I: 1, 2
- cholesterol degradation to androstenedione I (cholesterol oxidase): 1, 1
- 1,5-anhydrofructose degradation: 1, 1
- sorbitol biosynthesis I: 1, 1
- formaldehyde oxidation I: 1, 1
- sucrose degradation III (sucrose invertase): 1, 1
- 1,3-propanediol biosynthesis (engineered): 1, 1
- sucrose biosynthesis III: 1, 1
- chitin biosynthesis: 1, 1
- L-proline degradation: 1, 2
- ethylene biosynthesis II (microbes): 1, 2
- paspaline biosynthesis: 1, 1
- ophiobolin F biosynthesis: 1, 1
- fusicoccin A biosynthesis: 1, 1
- brassicicene C biosynthesis: 1, 1
- geranylgeranyl diphosphate biosynthesis: 1, 1
- plaunotol biosynthesis: 1, 1
- thiamine diphosphate biosynthesis III (Staphylococcus): 1, 1
- manganese oxidation II: 1, 1
- thiamine salvage I: 1, 1
- thiamine diphosphate biosynthesis I (E. coli): 1, 1
- acyl-CoA hydrolysis: 1, 1
- nitric oxide biosynthesis II (mammals): 1, 1
- taurine degradation I: 1, 1
- L-homomethionine biosynthesis: 1, 2
- dimethylsulfoniopropanoate biosynthesis III (algae): 1, 2
- hydrogen production II: 1, 1
- hydrogen oxidation II (aerobic, NAD): 1, 1
- (3R)-linalool biosynthesis: 1, 1
- viridicatumtoxin biosynthesis: 1, 1
- ipsdienol biosynthesis: 1, 1
- linalool biosynthesis I: 1, 1
- (3S)-linalool biosynthesis: 1, 1
- geranyl diphosphate biosynthesis: 1, 1
- mono-trans, poly-cis decaprenyl phosphate biosynthesis: 1, 1
- ferrichrome A biosynthesis: 1, 1
- bacterial bioluminescence: 1, 1
- L-cysteine degradation III: 1, 1
- fatty acid biosynthesis (plant mitochondria): 1, 1
- methylglyoxal degradation VI: 1, 1
- bacillithiol biosynthesis: 1, 1
- glutathione degradation (DUG pathway - yeast): 1, 2
- tetrahydrofolate salvage from 5,10-methenyltetrahydrofolate: 1, 2
- L-histidine degradation III: 1, 2
- salicylate glucosides biosynthesis II: 1, 1
- salicylate degradation II: 1, 1
- candicidin biosynthesis: 1, 2
- L-alanine degradation II (to D-lactate): 1, 1
- L-alanine degradation III: 1, 1
- L-alanine biosynthesis II: 1, 1
- stearate biosynthesis II (bacteria and plants): 1, 1
- stearate biosynthesis III (fungi): 1, 1
- palmitoleate biosynthesis II (plants and bacteria): 1, 1
- pyruvate fermentation to propanoate II (acrylate pathway): 1, 1
- heme b biosynthesis IV (Gram-positive bacteria): 1, 1
- 3,8-divinyl-chlorophyllide a biosynthesis II (anaerobic): 1, 1
- methanogenesis from acetate: 1, 2
- pyruvate fermentation to acetate IV: 1, 2
- acetate formation from acetyl-CoA I: 1, 2
- acetylene degradation: 1, 2
- glutaminyl-tRNAgln biosynthesis via transamidation: 1, 2
- phosalacine biosynthesis: 1, 1
- fatty acid biosynthesis initiation III: 1, 2
- pyruvate fermentation to (R)-acetoin I: 1, 3
- pyruvate fermentation to  (R)-acetoin II: 1, 3
- leucine degradation IV: 1, 2
- L-leucine degradation III: 1, 2
- narbomycin, pikromycin and novapikromycin biosynthesis: 1, 1
- jasmonoyl-L-isoleucine inactivation: 1, 4
- hydrogen production VI: 1, 1
- hydrogen production VIII: 1, 1
- L-glutamate degradation VII (to butanoate): 1, 1
- hydrogen production III: 1, 1
- bacilysin biosynthesis: 1, 1
- cyanide detoxification II: 1, 1
- methymycin, neomethymycin and novamethymycin biosynthesis: 1, 1
- glycine biosynthesis IV: 1, 1
- L-threonine degradation IV: 1, 1
- ubiquinol-10 biosynthesis (eukaryotic): 1, 1
- ubiquinol-10 biosynthesis (prokaryotic): 1, 1
- lipoate biosynthesis and incorporation III (Bacillus): 1, 1
- lipoate biosynthesis and incorporation II: 1, 1
- L-carnitine degradation I: 1, 1
- L-lysine degradation II (L-pipecolate pathway): 1, 1
- L-lysine biosynthesis IV: 1, 1
- L-lysine degradation V: 1, 1
- L-lysine degradation XI (mammalian): 1, 1
- trehalose biosynthesis IV: 1, 1
- D-galactose degradation IV: 1, 1
- 6-hydroxymethyl-dihydropterin diphosphate biosynthesis V (Pyrococcus): 1, 1
- 6-hydroxymethyl-dihydropterin diphosphate biosynthesis IV (Plasmodium): 1, 1
- 6-hydroxymethyl-dihydropterin diphosphate biosynthesis I: 1, 1
- 6-hydroxymethyl-dihydropterin diphosphate biosynthesis II (Methanocaldococcus): 1, 1
- acetoin degradation: 1, 2
- sulfate reduction V (dissimilatory, to thiosulfate): 1, 1
- sulfate reduction IV (dissimilatory, to hydrogen sufide)): 1, 1
- sulfate reduction III (assimilatory): 1, 1
- sulfate activation for sulfonation: 1, 1
- sulfite oxidation III: 1, 1
- benzoyl-CoA degradation I (aerobic): 1, 1
- DIBOA-glucoside biosynthesis: 1, 1
- mandelate degradation I: 1, 2
- [2Fe-2S] iron-sulfur cluster biosynthesis: 1, 1
- D-galactarate degradation II: 1, 2
- D-glucarate degradation II: 1, 2
- D-glucuronate degradation II: 1, 2
- D-galacturonate degradation II: 1, 2
- D-arabinose degradation III: 1, 2
- xylose degradation III: 1, 2
- trans-4-hydroxy-L-proline degradation II: 1, 2
- heme a biosynthesis: 1, 1
- meso-butanediol biosynthesis I: 1, 2
- L-glutamate degradation VI (to pyruvate): 1, 1
- glycolate and glyoxylate degradation III: 1, 3
- acridone alkaloid biosynthesis: 1, 3
- L-selenocysteine biosynthesis II (archaea and eukaryotes): 1, 1
- L-selenocysteine biosynthesis I (bacteria): 1, 1
- stachyose degradation: 1, 1
- juvenile hormone III biosynthesis I: 1, 1
- thioredoxin pathway: 1, 1
- glycerol degradation I: 1, 1
- 2-oxoisovalerate decarboxylation to isobutanoyl-CoA: 1, 1
- propanoyl-CoA degradation II: 1, 2
- UTP and CTP dephosphorylation I: 1, 1
- UTP and CTP dephosphorylation II: 1, 1
- biotin biosynthesis from 8-amino-7-oxononanoate II: 1, 1
- 4-toluenecarboxylate degradation: 1, 1
- fermentation to 2-methylbutanoate: 1, 1
- L-phenylalanine degradation I (aerobic): 1, 1
- UDP-alpha-D-glucuronate biosynthesis (from UDP-glucose): 1, 1
- 3,6-anhydro-alpha-L-galactopyranose degradation: 1, 1
- 4-deoxy-L-threo-hex-4-enopyranuronate degradation: 1, 1
- L-citrulline degradation: 1, 1
- 4-aminobutanoate degradation II: 1, 2
- GABA shunt: 1, 2
- 4-aminobutanoate degradation I: 1, 2
- L-lactaldehyde degradation (anaerobic): 1, 1
- penicillin G and penicillin V biosynthesis: 1, 1
- phenylacetate degradation II (anaerobic): 1, 1
- L-phenylalanine degradation IV (mammalian, via side chain): 1, 1
- 4-chloro-2-methylphenoxyacetate degradation: 1, 1
- gamma-resorcylate degradation I: 1, 1
- gamma-resorcylate degradation II: 1, 1
- ubiquinol-9 biosynthesis (prokaryotic): 1, 1
- ubiquinol-9 biosynthesis (eukaryotic): 1, 1
- oleate biosynthesis IV (anaerobic): 1, 1
- 3-hydroxy-4-methyl-anthranilate biosynthesis II: 1, 1
- 3-hydroxy-4-methyl-anthranilate biosynthesis I: 1, 1
- L-tryptophan degradation to 2-amino-3-carboxymuconate semialdehyde: 1, 1
- inosine 5'-phosphate degradation: 1, 1
- adenosine nucleotides degradation I: 1, 1
- methylthiopropanoate degradation I (cleavage): 1, 1
- NAD salvage pathway II: 1, 1
- 2,5-xylenol and 3,5-xylenol degradation: 1, 2
- dTDP-D-ravidosamine and dTDP-4-acetyl-D-ravidosamine biosynthesis: 1, 1
- dTDP-beta-L-digitoxose biosynthesis: 1, 1
- dTDP-D-forosamine biosynthesis: 1, 1
- dTDP-D-olivose, dTDP-D-oliose and dTDP-D-mycarose biosynthesis: 1, 1
- dTDP-L-olivose biosynthesis: 1, 1
- dTDP-L-megosamine biosynthesis: 1, 1
- dTDP-beta-L-4-epi-vancosamine biosynthesis: 1, 1
- dTDP-N-acetylthomosamine biosynthesis: 1, 1
- dTDP-D-desosamine biosynthesis: 1, 1
- dTDP-L-mycarose biosynthesis: 1, 1
- dTDP-6-deoxy-alpha-D-allose biosynthesis: 1, 1
- dTDP-alpha-D-mycaminose biosynthesis: 1, 1
- dTDP-3-acetamido-3,6-dideoxy-alpha-D-glucose biosynthesis: 1, 1
- dTDP-N-acetylviosamine biosynthesis: 1, 1
- dTDP-D-beta-fucofuranose biosynthesis: 1, 1
- dTDP-L-rhamnose biosynthesis II: 1, 1
- dTDP-3-acetamido-alpha-D-fucose biosynthesis: 1, 1
- formate oxidation to CO2: 1, 1
- oxalate degradation III: 1, 1
- 3-phenylpropanoate and 3-(3-hydroxyphenyl)propanoate degradation to 2-oxopent-4-enoate: 1, 1
- glycine biosynthesis II: 1, 1
- 4-hydroxymandelate degradation: 1, 2
- taurine degradation IV: 1, 1
- CDP-4-dehydro-3,6-dideoxy-D-glucose biosynthesis: 1, 2
- adenosine deoxyribonucleotides de novo biosynthesis: 1, 1
- adenosine deoxyribonucleotides de novo biosynthesis II: 1, 1
- ammonia assimilation cycle I: 1, 2
- L-glutamate biosynthesis IV: 1, 2
- L-lysine degradation X: 1, 1
- L-lysine degradation I: 1, 1
- bisucaberin biosynthesis: 1, 1
- desferrioxamine E biosynthesis: 1, 1
- desferrioxamine B biosynthesis: 1, 1
- lupanine biosynthesis: 1, 1
- aminopropylcadaverine biosynthesis: 1, 1
- ketogluconate metabolism: 1, 2
- UDP-yelosamine biosynthesis: 1, 1
- UDP-N-acetyl-alpha-D-fucosamine biosynthesis: 1, 1
- UDP-N,N'-diacetylbacillosamine biosynthesis: 1, 1
- UDP-N-acetyl-alpha-D-quinovosamine biosynthesis: 1, 1
- L-lactaldehyde degradation (aerobic): 1, 1
- L-cysteine degradation II: 1, 3
- cardiolipin biosynthesis II: 1, 1
- phosphatidylglycerol biosynthesis I (plastidic): 1, 1
- phosphatidylglycerol biosynthesis II (non-plastidic): 1, 1
- phospholipid remodeling (phosphatidylethanolamine, yeast): 1, 1
- sulfolactate degradation I: 1, 1
- tunicamycin biosynthesis: 1, 1
- acetate formation from acetyl-CoA III (succinate): 1, 1
- cis-zeatin biosynthesis: 1, 1
- furfural degradation: 1, 1
- thiamine diphosphate biosynthesis IV (eukaryotes): 1, 1
- naphthalene degradation (aerobic): 1, 1
- preQ0 biosynthesis: 1, 1
- NAD/NADP-NADH/NADPH cytosolic interconversion (yeast): 1, 1
- L-arginine degradation II (AST pathway): 1, 2
- GDP-D-glycero-alpha-D-manno-heptose biosynthesis: 1, 1
- Lipid A-core biosynthesis: 1, 1
- detoxification of reactive carbonyls in chloroplasts: 1, 2
- methylglyoxal degradation III: 1, 2
- rutin degradation: 1, 1
- uracil degradation III: 1, 1
- PRPP biosynthesis I: 1, 1
- glutathione biosynthesis: 1, 1
- urea degradation II: 1, 3
- glutathione-glutaredoxin redox reactions: 1, 1
- glutathione-peroxide redox reactions: 1, 1
- CMP-2-keto-3-deoxy-D-glycero-D-galacto-nononate biosynthesis: 1, 1
- indole-3-acetate biosynthesis II: 1, 1
- indole-3-acetate biosynthesis IV (bacteria): 1, 1
- indole-3-acetate biosynthesis III (bacteria): 1, 1
- glucose degradation (oxidative): 1, 1
- beta-(1,4)-mannan degradation: 1, 2
- L-ascorbate biosynthesis I (L-galactose pathway): 1, 2
- beta-1,4-D-mannosyl-N-acetyl-D-glucosamine degradation: 1, 2